Benzoate degradation in Clostridioides difficile QCD 37x79
Subsystem of AGORA2 Clostridioides difficile QCD 37x79, a genome-scale metabolic model of Clostridioides difficile QCD 37x79, version 2.01. It holds 5 reactions and 4 genes.

1. 4-Carboxy-2-hydroxymuconate semialdehyde Hydrolase (CHMSAH)
   4-Carboxy-2-hydroxymuconate semialdehyde + H2O <=> 4-Carboxy-2-oxo-4-pentenoate + Formate + H+  (cytosol)
   Genes: AEC_RS0218920

2. 4-hydroxy-3-polyprenylbenzoate carboxy-lyase (HPPBZCL)
   2-Polyprenylphenol + CO2 <=> 4-Hydroxy-3-polyprenylbenzoate + H+  (cytosol)
   Genes: WP_009893631.1

3. muconate cycloisomerase (MUCCYCI), EC 5.5.1.1
   cis,cis-Muconate + H+ <=> mucolactone  (cytosol)
   Genes: AEC_RS0208255

4. 4-Oxalocrotonate decarboxylase (OXALCDCL)
   H2O + H+ + 4-Oxalocrotonate <=> 4-Hydroxy-2-oxopentanoate + CO2  (cytosol)
   Genes: WP_009893631.1

5. 3-oxoadipate enol-lactone hydrolase (OXOAEL), EC 3.1.1.24
   5-Oxo-4,5-dihydrofuran-2-acetate + H2O => 3-Oxoadipate + H+  (cytosol)
   Genes: AEC_RS0204735